Pathway: Nucleotide metabolism - Enterobacter sp. 638
KEGG pathway ent01232
Organism: Enterobacter sp. 638 (Prokaryotes > Bacteria > Enterobacteria > Enterobacter)
Derived from the reference map by orthology, which does not show that the pathway is active here.
Class: Pathway map

[Deoxyribonucleotide biosynthesis, ADP/GDP/CDP/UDP => dATP/dGTP/dCTP/dUTP (module M00053, complete in this genome)]
(1) ADP => dADP. dADP + Thioredoxin disulfide + H2O <=> Thioredoxin + ADP (R02017, EC 1.17.4.1). Catalysed by ribonucleoside-diphosphate reductase alpha chain: Ent638_2801, Ent638_3155; ribonucleoside-diphosphate reductase beta chain: Ent638_2802, Ent638_3156.
(2) dADP <=> dATP. ATP + dADP <=> ADP + dATP (R01137, EC 2.7.4.6). Catalysed by nucleoside-diphosphate kinase: Ent638_3012.
(3) New starting compound: GDP => dGDP. dGDP + Thioredoxin disulfide + H2O <=> GDP + Thioredoxin (R02019, EC 1.17.4.1). Catalysed by ribonucleoside-diphosphate reductase alpha chain: Ent638_2801, Ent638_3155; ribonucleoside-diphosphate reductase beta chain: Ent638_2802, Ent638_3156.
(4) dGDP <=> dGTP. ATP + dGDP <=> ADP + dGTP (R01857, EC 2.7.4.6). Catalysed by nucleoside-diphosphate kinase: Ent638_3012.
(5) New starting compound: CDP => dCDP. dCDP + Thioredoxin disulfide + H2O <=> Thioredoxin + CDP (R02024, EC 1.17.4.1). Catalysed by ribonucleoside-diphosphate reductase alpha chain: Ent638_2801, Ent638_3155; ribonucleoside-diphosphate reductase beta chain: Ent638_2802, Ent638_3156.
(6) dCDP <=> dCTP. ATP + dCDP <=> ADP + dCTP (R02326, EC 2.7.4.6). Catalysed by nucleoside-diphosphate kinase: Ent638_3012.
(7) New starting compound: UDP <=> dUDP. dUDP + Thioredoxin disulfide + H2O <=> Thioredoxin + UDP (R02018, EC 1.17.4.1). Catalysed by ribonucleoside-diphosphate reductase alpha chain: Ent638_2801, Ent638_3155; ribonucleoside-diphosphate reductase beta chain: Ent638_2802, Ent638_3156.
(8) dUDP <=> dUTP. ATP + dUDP <=> ADP + dUTP (R02331, EC 2.7.4.6). Catalysed by nucleoside-diphosphate kinase: Ent638_3012.

[Pyrimidine deoxyribonucleotide biosynthesis, UDP => dTTP (module M00938, complete in this genome)]
(1) UDP <=> dUDP. Reaction R02018 (Ent638_2801, Ent638_3155, Ent638_2802, Ent638_3156), as in step 7 of module M00053.
(2) dUDP <=> dUTP. Reaction R02331 (Ent638_3012), as in step 8 of module M00053.
(3) dUTP => dUMP. dUTP + H2O <=> dUMP + Diphosphate (R02100, EC 3.6.1.23). Catalysed by dUTP diphosphatase: Ent638_0099.
(4) dUMP => dTMP. dUMP + 5,10-Methylenetetrahydrofolate <=> Dihydrofolate + dTMP (R02101, EC 2.1.1.45). Catalysed by thymidylate synthase: Ent638_3269.
(5) dTMP => dTDP. ATP + dTMP <=> ADP + dTDP (R02094, EC 2.7.4.9). Catalysed by dTMP kinase: Ent638_1613.
(6) dTDP <=> dTTP. ATP + dTDP <=> ADP + dTTP (R02093, EC 2.7.4.6). Catalysed by nucleoside-diphosphate kinase: Ent638_3012.

[Guanine ribonucleotide biosynthesis, IMP => GDP,GTP (module M00050, complete in this genome)]
(1) IMP => Xanthosine 5'-phosphate. IMP + NAD+ + H2O <=> Xanthosine 5'-phosphate + NADH + H+ (R01130, EC 1.1.1.205). Catalysed by IMP dehydrogenase: Ent638_2999.
(2) Xanthosine 5'-phosphate => GMP. ATP + Xanthosine 5'-phosphate + Ammonia <=> AMP + Diphosphate + GMP (R01230, EC 6.3.5.2). Catalysed by GMP synthase (glutamine-hydrolysing): Ent638_2998, Ent638_4214. Alternatively: ATP + Xanthosine 5'-phosphate + L-Glutamine + H2O <=> AMP + Diphosphate + GMP + L-Glutamate (R01231, EC 6.3.5.2). Catalysed by GMP synthase (glutamine-hydrolysing): Ent638_2998, Ent638_4214.
(3) GMP <=> GDP. ATP + GMP <=> ADP + GDP (R00332, EC 2.7.4.8). Catalysed by guanylate kinase: Ent638_0091.
(4) GDP <=> GTP. ATP + GDP <=> ADP + GTP (R00330, EC 2.7.4.6). Catalysed by nucleoside-diphosphate kinase: Ent638_3012.

[Pyrimidine ribonucleotide biosynthesis, UMP => UDP/UTP,CDP/CTP (module M00052, complete in this genome)]
(1) UMP <=> UDP. ATP + UMP <=> ADP + UDP (R00158, EC 2.7.4.22). Catalysed by uridylate kinase: Ent638_0709.
(2) UDP <=> UTP. ATP + UDP <=> ADP + UTP (R00156, EC 2.7.4.6). Catalysed by nucleoside-diphosphate kinase: Ent638_3012.
(3) UTP => CTP. ATP + UTP + Ammonia <=> ADP + Orthophosphate + CTP (R00571, EC 6.3.4.2). Catalysed by CTP synthase: Ent638_3234. Alternatively: ATP + UTP + L-Glutamine + H2O <=> ADP + Orthophosphate + CTP + L-Glutamate (R00573, EC 6.3.4.2). Catalysed by CTP synthase: Ent638_3234.
(4) CTP <=> CDP. ATP + CDP <=> ADP + CTP (R00570, EC 2.7.4.6). Catalysed by nucleoside-diphosphate kinase: Ent638_3012.

[Adenine ribonucleotide biosynthesis, IMP => ADP,ATP (module M00049, complete in this genome)]
(1) IMP => N6-(1,2-Dicarboxyethyl)-AMP. GTP + IMP + L-Aspartate <=> GDP + Orthophosphate + N6-(1,2-Dicarboxyethyl)-AMP (R01135, EC 6.3.4.4). Catalysed by adenylosuccinate synthase: Ent638_0360.
(2) N6-(1,2-Dicarboxyethyl)-AMP => AMP. N6-(1,2-Dicarboxyethyl)-AMP <=> Fumarate + AMP (R01083, EC 4.3.2.2). Catalysed by adenylosuccinate lyase: Ent638_1644.
(3) AMP <=> ADP. ATP + AMP <=> 2 ADP (R00127, EC 2.7.4.3). Catalysed by adenylate kinase: Ent638_0954.
(4) ADP <=> ATP. ATP + NDP <=> ADP + Nucleoside triphosphate (R00331, EC 2.7.4.6). Catalysed by nucleoside-diphosphate kinase: Ent638_3012.

[Adenine ribonucleotide degradation, AMP => Urate (module M00958, partly present)]
(1) AMP => IMP. Reaction R00181. No gene is listed for this step.
(2) IMP => Inosine. IMP + H2O <=> Inosine + Orthophosphate (R01126, EC 3.1.3.5, 3.1.3.-). Catalysed by 5'-nucleotidase: Ent638_1190; 5'/3'-nucleotidase: Ent638_3215; 5'-nucleotidase / UDP-sugar diphosphatase: Ent638_0959; GMP/IMP 5'-nucleotidase: Ent638_3812.
(3) From the substrate of step 1: AMP => Adenosine. AMP + H2O <=> Adenosine + Orthophosphate (R00183, EC 3.1.3.5). Catalysed by 5'-nucleotidase: Ent638_1190; 5'/3'-nucleotidase: Ent638_3215; 5'-nucleotidase / UDP-sugar diphosphatase: Ent638_0959.
(4) Adenosine => Inosine. Adenosine + H2O <=> Inosine + Ammonia (R01560, EC 3.5.4.4). Catalysed by adenosine deaminase: Ent638_1825; purine-nucleoside/S-methyl-5'-thioadenosine phosphorylase / adenosine deaminase: Ent638_3073.
(5) Inosine <=> Hypoxanthine. Inosine + Orthophosphate <=> Hypoxanthine + alpha-D-Ribose 1-phosphate (R01863, EC 2.4.2.1). Catalysed by purine-nucleoside phosphorylase: Ent638_2934; purine-nucleoside phosphorylase: Ent638_0544; purine-nucleoside/S-methyl-5'-thioadenosine phosphorylase / adenosine deaminase: Ent638_3073; purine/pyrimidine-nucleoside phosphorylase: Ent638_0862.
(6) Hypoxanthine => Xanthine. Reaction R01768 or R01769. No gene is listed for this step.
(7) Xanthine => Urate. Reaction R02103 or R02107. No gene is listed for this step.

[Guanine ribonucleotide degradation, GMP => Urate (module M00959, partly present)]
(1) GMP => Guanosine. GMP + H2O <=> Guanosine + Orthophosphate (R01227, EC 3.1.3.5, 3.1.3.-). Catalysed by 5'-nucleotidase: Ent638_1190; 5'/3'-nucleotidase: Ent638_3215; 5'-nucleotidase / UDP-sugar diphosphatase: Ent638_0959; GMP/IMP 5'-nucleotidase: Ent638_3812.
(2) Guanosine <=> Guanine. Guanosine + Orthophosphate <=> Guanine + alpha-D-Ribose 1-phosphate (R02147, EC 2.4.2.1). Catalysed by purine-nucleoside phosphorylase: Ent638_2934; purine-nucleoside phosphorylase: Ent638_0544; purine-nucleoside/S-methyl-5'-thioadenosine phosphorylase / adenosine deaminase: Ent638_3073; purine/pyrimidine-nucleoside phosphorylase: Ent638_0862.
(3) Guanine => Xanthine. Reaction R01676. No gene is listed for this step.
(4) Xanthine => Urate. Reaction R02103 or R02107. No gene is listed for this step.

[Further reactions]
- AMP => Adenine. AMP + H2O <=> Adenine + D-Ribose 5-phosphate (R00182, EC 3.2.2.4). Catalysed by AMP nucleosidase: Ent638_2572; pyrimidine/purine-5'-nucleotide nucleosidase: Ent638_3248.
- Adenine <=> AMP. AMP + Diphosphate <=> Adenine + 5-Phospho-alpha-D-ribose 1-diphosphate (R00190, EC 2.4.2.7). Catalysed by adenine phosphoribosyltransferase: Ent638_0949.
- Hypoxanthine => IMP. IMP + Diphosphate <=> Hypoxanthine + 5-Phospho-alpha-D-ribose 1-diphosphate (R01132, EC 2.4.2.8). Catalysed by hypoxanthine phosphoribosyltransferase: Ent638_0673.
- GMP => IMP. IMP + Ammonia + NADP+ <=> GMP + NADPH + H+ (R01134, EC 1.7.1.7). Catalysed by GMP reductase: Ent638_0649.
- dGTP => Deoxyguanosine. dGTP + H2O <=> Deoxyguanosine + Triphosphate (R01856, EC 3.1.5.1). Catalysed by dGTPase: Ent638_0700.
- dGMP => Deoxyguanosine. dGMP + H2O <=> Deoxyguanosine + Orthophosphate (R01968, EC 3.1.3.5, 3.1.3.89). Catalysed by 5'-nucleotidase: Ent638_1190; 5'/3'-nucleotidase: Ent638_3215; 5'-deoxynucleotidase: Ent638_2835; 5'-nucleotidase / UDP-sugar diphosphatase: Ent638_0959.
- Deoxyguanosine <=> Guanine. Deoxyguanosine + Orthophosphate <=> Guanine + 2-Deoxy-D-ribose 1-phosphate (R01969, EC 2.4.2.1). Catalysed by purine-nucleoside phosphorylase: Ent638_2934; purine-nucleoside phosphorylase: Ent638_0544.
- Guanine => GMP. GMP + Diphosphate <=> Guanine + 5-Phospho-alpha-D-ribose 1-diphosphate (R01229, EC 2.4.2.22, 2.4.2.8). Catalysed by hypoxanthine phosphoribosyltransferase: Ent638_0673; xanthine phosphoribosyltransferase: Ent638_0764.
- dGMP <=> dGDP. ATP + dGMP <=> ADP + dGDP (R02090, EC 2.7.4.8). Catalysed by guanylate kinase: Ent638_0091.
- CMP => Cytosine. CMP + H2O <=> Cytosine + D-Ribose 5-phosphate (R00510, EC 3.2.2.10). Catalysed by pyrimidine/purine-5'-nucleotide nucleosidase: Ent638_3248.
- Cytosine => Uracil. Cytosine + H2O <=> Uracil + Ammonia (R00974, EC 3.5.4.1). Catalysed by cytosine/creatinine deaminase: Ent638_3792.
- Uracil => UMP. UMP + Diphosphate <=> Uracil + 5-Phospho-alpha-D-ribose 1-diphosphate (R00966, EC 2.4.2.9). Catalysed by uracil phosphoribosyltransferase: Ent638_2986.
- UMP => Uridine. UMP + H2O <=> Uridine + Orthophosphate (R00963, EC 3.1.3.5, 3.1.3.-). Catalysed by 5'-nucleotidase: Ent638_1190; 5'/3'-nucleotidase: Ent638_3215; pyrimidine 5'-nucleotidase: Ent638_0533; 5'-nucleotidase / UDP-sugar diphosphatase: Ent638_0959.
- Uridine => UMP. ATP + Uridine <=> ADP + UMP (R00964, EC 2.7.1.48). Catalysed by uridine kinase: Ent638_2680.
- UMP => Uracil. UMP + H2O <=> Uracil + D-Ribose 5-phosphate (R12955, EC 3.2.2.10). Catalysed by pyrimidine/purine-5'-nucleotide nucleosidase: Ent638_3248.
- Uridine => UMP. GTP + Uridine <=> GDP + UMP (R00968, EC 2.7.1.48). Catalysed by uridine kinase: Ent638_2680.
- Uridine => Uracil. Uridine + H2O <=> Uracil + D-Ribose (R01080, EC 3.2.2.3, 3.2.2.8). Catalysed by pyrimidine-specific ribonucleoside hydrolase: Ent638_1178.
- Uridine <=> Uracil. Uridine + Orthophosphate <=> Uracil + alpha-D-Ribose 1-phosphate (R01876, EC 2.4.2.2, 2.4.2.3). Catalysed by uridine phosphorylase: Ent638_3962; purine/pyrimidine-nucleoside phosphorylase: Ent638_0862.
- CMP => Cytidine. CMP + H2O <=> Cytidine + Orthophosphate (R00511, EC 3.1.3.5, 3.1.3.-). Catalysed by 5'-nucleotidase: Ent638_1190; 5'/3'-nucleotidase: Ent638_3215; pyrimidine 5'-nucleotidase: Ent638_0533; 5'-nucleotidase / UDP-sugar diphosphatase: Ent638_0959.
- Cytidine => CMP. ATP + Cytidine <=> ADP + CMP (R00513, EC 2.7.1.48). Catalysed by uridine kinase: Ent638_2680.
- CMP <=> CDP. ATP + CMP <=> ADP + CDP (R00512, EC 2.7.4.25). Catalysed by CMP/dCMP kinase: Ent638_1429.
- Cytidine => CMP. GTP + Cytidine <=> GDP + CMP (R00517, EC 2.7.1.48). Catalysed by uridine kinase: Ent638_2680.
- Cytidine => Uridine. Cytidine + H2O <=> Uridine + Ammonia (R01878, EC 3.5.4.5). Catalysed by cytidine deaminase: Ent638_2746.
- Cytidine => Cytosine. Cytidine + H2O <=> Cytosine + D-Ribose (R02137, EC 3.2.2.8). Catalysed by pyrimidine-specific ribonucleoside hydrolase: Ent638_1178.
- Cytidine <=> Cytosine. Cytidine + Orthophosphate <=> Cytosine + alpha-D-Ribose 1-phosphate (R02296, EC 2.4.2.2). Catalysed by purine/pyrimidine-nucleoside phosphorylase: Ent638_0862.
- dCTP => dCMP. dCTP + H2O <=> dCMP + Diphosphate (R01668, EC 3.6.1.65). Catalysed by (d)CTP diphosphatase: Ent638_1687.
- dUMP => dUDP. ATP + dUMP <=> ADP + dUDP (R02098, EC 2.7.4.9). Catalysed by dTMP kinase: Ent638_1613.
- dUMP => Deoxyuridine. dUMP + H2O <=> Deoxyuridine + Orthophosphate (R02102, EC 3.1.3.5, 3.1.3.89, 3.1.3.-). Catalysed by 5'-nucleotidase: Ent638_1190; 5'/3'-nucleotidase: Ent638_3215; 5'-deoxynucleotidase: Ent638_2835; pyrimidine 5'-nucleotidase: Ent638_0533; 5'-nucleotidase / UDP-sugar diphosphatase: Ent638_0959.
- Deoxyuridine => dUMP. ATP + Deoxyuridine <=> ADP + dUMP (R02099, EC 2.7.1.21). Catalysed by thymidine kinase: Ent638_2305.
- dCMP => Deoxycytidine. dCMP + H2O <=> Deoxycytidine + Orthophosphate (R01664, EC 3.1.3.5, 3.1.3.89, 3.1.3.-). Catalysed by 5'-nucleotidase: Ent638_1190; 5'/3'-nucleotidase: Ent638_3215; 5'-deoxynucleotidase: Ent638_2835; pyrimidine 5'-nucleotidase: Ent638_0533; 5'-nucleotidase / UDP-sugar diphosphatase: Ent638_0959.
- dCMP <=> dCDP. ATP + dCMP <=> ADP + dCDP (R01665, EC 2.7.4.25). Catalysed by CMP/dCMP kinase: Ent638_1429.
- Deoxycytidine => Deoxyuridine. Deoxycytidine + H2O <=> Deoxyuridine + Ammonia (R02485, EC 3.5.4.5). Catalysed by cytidine deaminase: Ent638_2746.
- dCTP => dUTP. dCTP + H2O <=> dUTP + Ammonia (R02325, EC 3.5.4.13). Catalysed by dCTP deaminase: Ent638_2679.
- dTMP => Thymidine. dTMP + H2O <=> Thymidine + Orthophosphate (R01569, EC 3.1.3.5, 3.1.3.89, 3.1.3.-). Catalysed by 5'-nucleotidase: Ent638_1190; 5'/3'-nucleotidase: Ent638_3215; 5'-deoxynucleotidase: Ent638_2835; pyrimidine 5'-nucleotidase: Ent638_0533; 5'-nucleotidase / UDP-sugar diphosphatase: Ent638_0959.
- Thymidine => dTMP. ATP + Thymidine <=> ADP + dTMP (R01567, EC 2.7.1.21). Catalysed by thymidine kinase: Ent638_2305.
- dTMP => Thymine. dTMP + H2O <=> Thymine + 2-Deoxy-D-ribose 1-phosphate (R12956, EC 3.2.2.10). Catalysed by pyrimidine/purine-5'-nucleotide nucleosidase: Ent638_3248.
- Thymidine <=> Thymine. Thymidine + Orthophosphate <=> Thymine + 2-Deoxy-D-ribose 1-phosphate (R01570, EC 2.4.2.2, 2.4.2.4). Catalysed by thymidine phosphorylase: Ent638_0542; purine/pyrimidine-nucleoside phosphorylase: Ent638_0862.
- dTTP => dTMP. dTTP + H2O <=> dTMP + Diphosphate (R11323, EC 3.6.1.9, 3.6.1.-). Catalysed by nucleoside triphosphate diphosphatase: Ent638_3235; nucleoside triphosphate pyrophosphatase: Ent638_3684.
- Inosine <=> IMP. ATP + Inosine <=> ADP + IMP (R01131, EC 2.7.1.73). Catalysed by inosine kinase: Ent638_0956.
- Adenosine <=> Adenine. Adenosine + Orthophosphate <=> Adenine + alpha-D-Ribose 1-phosphate (R01561, EC 2.4.2.1). Catalysed by purine-nucleoside phosphorylase: Ent638_2934; purine-nucleoside phosphorylase: Ent638_0544; purine-nucleoside/S-methyl-5'-thioadenosine phosphorylase / adenosine deaminase: Ent638_3073; purine/pyrimidine-nucleoside phosphorylase: Ent638_0862.
- Xanthine => Xanthosine 5'-phosphate. Xanthosine 5'-phosphate + Diphosphate <=> Xanthine + 5-Phospho-alpha-D-ribose 1-diphosphate (R02142, EC 2.4.2.22, 2.4.2.8). Catalysed by hypoxanthine phosphoribosyltransferase: Ent638_0673; xanthine phosphoribosyltransferase: Ent638_0764.
- Xanthosine 5'-phosphate => Xanthosine. Xanthosine 5'-phosphate + H2O <=> Xanthosine + Orthophosphate (R02719, EC 3.1.3.5). Catalysed by 5'-nucleotidase: Ent638_1190; 5'/3'-nucleotidase: Ent638_3215; 5'-nucleotidase / UDP-sugar diphosphatase: Ent638_0959.
- Xanthosine <=> Xanthine. Xanthosine + Orthophosphate <=> Xanthine + alpha-D-Ribose 1-phosphate (R02297, EC 2.4.2.1). Catalysed by purine-nucleoside phosphorylase: Ent638_2934; purine-nucleoside phosphorylase: Ent638_0544; purine/pyrimidine-nucleoside phosphorylase: Ent638_0862.
- ATP => AMP. ATP + H2O <=> AMP + Diphosphate (R00087, EC 3.6.1.9). Catalysed by nucleoside triphosphate diphosphatase: Ent638_3235.
- ATP => dATP. ATP + Formate <=> dATP + CO2 + H2O (R11634, EC 1.1.98.6). Catalysed by ribonucleoside-triphosphate reductase (formate): Ent638_0437.
- GTP => GMP. GTP + H2O <=> GMP + Diphosphate (R00426, EC 3.6.1.9). Catalysed by nucleoside triphosphate diphosphatase: Ent638_3235.
- GTP => dGTP. GTP + Formate <=> dGTP + CO2 + H2O (R11633, EC 1.1.98.6). Catalysed by ribonucleoside-triphosphate reductase (formate): Ent638_0437.
- UTP => UMP. UTP + H2O <=> UMP + Diphosphate (R00662, EC 3.6.1.9, 3.6.1.-). Catalysed by nucleoside triphosphate diphosphatase: Ent638_3235; nucleoside triphosphate pyrophosphatase: Ent638_3684; UTP pyrophosphatase: Ent638_3541.
- UTP => dUTP. UTP + Formate <=> dUTP + CO2 + H2O (R11635, EC 1.1.98.6). Catalysed by ribonucleoside-triphosphate reductase (formate): Ent638_0437.
- CTP => CMP. CTP + H2O <=> CMP + Diphosphate (R00515, EC 3.6.1.65, 3.6.1.9, 3.6.1.-). Catalysed by nucleoside triphosphate diphosphatase: Ent638_3235; nucleoside triphosphate pyrophosphatase: Ent638_3684; (d)CTP diphosphatase: Ent638_1687.
- CTP => dCTP. CTP + Formate <=> dCTP + CO2 + H2O (R11636, EC 1.1.98.6). Catalysed by ribonucleoside-triphosphate reductase (formate): Ent638_0437.
- Guanosine <=> GMP. ATP + Guanosine <=> ADP + GMP (R01228, EC 2.7.1.73). Catalysed by inosine kinase: Ent638_0956.
- XTP => Xanthosine 5'-phosphate. XTP + H2O <=> Xanthosine 5'-phosphate + Diphosphate (R02720, EC 3.6.1.66). Catalysed by XTP/dITP diphosphohydrolase: Ent638_3360.
- dIDP <=> dITP. ATP + dIDP <=> ADP + dITP (R03530, EC 2.7.4.6). Catalysed by nucleoside-diphosphate kinase: Ent638_3012.
- dITP => 2'-Deoxyinosine 5'-phosphate. dITP + H2O <=> 2'-Deoxyinosine 5'-phosphate + Diphosphate (R03531, EC 3.6.1.66). Catalysed by XTP/dITP diphosphohydrolase: Ent638_3360.
- 2'-Deoxyinosine 5'-phosphate => Deoxyinosine. 2'-Deoxyinosine 5'-phosphate + H2O <=> Deoxyinosine + Orthophosphate (R12958, EC 3.1.3.5, 3.1.3.89). Catalysed by 5'-nucleotidase: Ent638_1190; 5'/3'-nucleotidase: Ent638_3215; 5'-deoxynucleotidase: Ent638_2835; 5'-nucleotidase / UDP-sugar diphosphatase: Ent638_0959.
- Deoxyinosine <=> Hypoxanthine. Deoxyinosine + Orthophosphate <=> Hypoxanthine + 2-Deoxy-D-ribose 1-phosphate (R02748, EC 2.4.2.1). Catalysed by purine-nucleoside phosphorylase: Ent638_2934; purine-nucleoside phosphorylase: Ent638_0544.
- XTP => XDP. XTP + H2O <=> XDP + Orthophosphate (R12589, EC 3.6.1.73). Catalysed by inosine/xanthosine triphosphatase: Ent638_0555.
- ITP => IDP. ITP + H2O <=> IDP + Orthophosphate (R00719, EC 3.6.1.73). Catalysed by inosine/xanthosine triphosphatase: Ent638_0555.
- IDP <=> ITP. ATP + IDP <=> ADP + ITP (R00722, EC 2.7.4.6). Catalysed by nucleoside-diphosphate kinase: Ent638_3012.
- dAMP <=> dADP. ATP + dAMP <=> ADP + dADP (R01547, EC 2.7.4.3). Catalysed by adenylate kinase: Ent638_0954.
- dAMP => Deoxyadenosine. dAMP + H2O <=> Deoxyadenosine + Orthophosphate (R02088, EC 3.1.3.5, 3.1.3.89). Catalysed by 5'-nucleotidase: Ent638_1190; 5'/3'-nucleotidase: Ent638_3215; 5'-deoxynucleotidase: Ent638_2835; 5'-nucleotidase / UDP-sugar diphosphatase: Ent638_0959.
- Deoxyadenosine => Deoxyinosine. Deoxyadenosine + H2O <=> Deoxyinosine + Ammonia (R02556, EC 3.5.4.4). Catalysed by adenosine deaminase: Ent638_1825.
- Deoxyadenosine <=> Adenine. Deoxyadenosine + Orthophosphate <=> Adenine + 2-Deoxy-D-ribose 1-phosphate (R02557, EC 2.4.2.1). Catalysed by purine-nucleoside phosphorylase: Ent638_2934; purine-nucleoside phosphorylase: Ent638_0544.

[Modules complete in this genome]
- Adenine ribonucleotide biosynthesis, IMP => ADP,ATP (M00049)
- Guanine ribonucleotide biosynthesis, IMP => GDP,GTP (M00050)
- Pyrimidine ribonucleotide biosynthesis, UMP => UDP/UTP,CDP/CTP (M00052)
- Deoxyribonucleotide biosynthesis, ADP/GDP/CDP/UDP => dATP/dGTP/dCTP/dUTP (M00053)
- Pyrimidine deoxyribonucleotide biosynthesis, UDP => dTTP (M00938)
